Cardiolipin Biosynthesis CL(20:4(5Z,8Z,11Z,14Z)/20:5(5Z,8Z,11Z,14Z,17Z)/18:1(9Z)/18:1(9Z)) (SMP0251943)

Organism: Homo sapiens
Category: Metabolite Pathway / Metabolic

Description:
Cardiolipin (CL) is an important component of the inner mitochondrial membrane where it constitutes about 20% of the total lipid composition. It is essential for the optimal function of numerous enzymes that are involved in mitochondrial energy metabolism (Wikipedia). Cardiolipin biosynthesis occurs mainly in the mitochondria, but there also exists an alternative synthesis route for CDP-diacylglycerol that takes place in the endoplasmic reticulum. This second route may supplement this pathway. All membrane-localized enzymes are coloured dark green in the image. First, dihydroxyacetone phosphate (or glycerone phosphate) from glycolysis is used by the cytosolic enzyme glycerol-3-phosphate dehydrogenase [NAD(+)] to synthesize sn-glycerol 3-phosphate. Second, the mitochondrial outer membrane enzyme glycerol-3-phosphate acyltransferase esterifies an acyl-group to the sn-1 position of sn-glycerol 3-phosphate to form 1-acyl-sn-glycerol 3-phosphate (lysophosphatidic acid or LPA). Third, the enzyme 1-acyl-sn-glycerol-3-phosphate acyltransferase converts LPA into phosphatidic acid (PA or 1,2-diacyl-sn-glycerol 3-phosphate) by esterifying an acyl-group to the sn-2 position of the glycerol backbone. PA is then transferred to the inner mitochondrial membrane to continue cardiolipin synthesis. Fourth, magnesium-dependent phosphatidate cytidylyltransferase catalyzes the conversion of PA into CDP-diacylglycerol. Fifth, CDP-diacylglycerol--glycerol-3-phosphate 3-phosphatidyltransferase synthesizes phosphatidylglycerophosphate (PGP). Sixth, phosphatidylglycerophosphatase and protein-tyrosine phosphatase dephosphorylates PGP to form phosphatidylglycerol (PG). Last, cardiolipin synthase catalyzes the synthesis of cardiolipin by transferring a phosphatidyl group from a second CDP-diacylglycerol to PG. It requires a divalent metal cation cofactor.

Reactions among these elements:
1. Dihydroxyacetone phosphate + NADH => Glycerol 3-phosphate + NAD; enzyme: Glycerol-3-phosphate dehydrogenase [NAD(+)], cytoplasmic (GPD1)
2. CDP-DG(20:4(5Z,8Z,11Z,14Z)/20:5(5Z,8Z,11Z,14Z,17Z)) + Glycerol 3-phosphate => PGP(20:4(5Z,8Z,11Z,14Z)/20:5(5Z,8Z,11Z,14Z,17Z)) + Cytidine monophosphate; enzyme: CDP-diacylglycerol--glycerol-3-phosphate 3-phosphatidyltransferase, mitochondrial
3. Arachidonyl-CoA + Glycerol 3-phosphate => Coenzyme A + LysoPA(20:4(5Z,8Z,11Z,14Z)/0:0); enzyme: Glycerol-3-phosphate acyltransferase (GPAM)
4. LysoPA(20:4(5Z,8Z,11Z,14Z)/0:0) + Eicosapentaenoyl-CoA => Coenzyme A + PA(20:4(5Z,8Z,11Z,14Z)/20:5(5Z,8Z,11Z,14Z,17Z)); enzyme: 1-Acyl-sn-glycerol-3-phosphate acyltransferase epsilon

Proteins:
Glycerol-3-phosphate dehydrogenase [NAD(+)], cytoplasmic (GPD1, P21695); 1-Acyl-sn-glycerol-3-phosphate acyltransferase epsilon (AGPAT5, Q9NUQ2); Phosphatidate cytidylyltransferase 2 (CDS2, O95674); CDP-diacylglycerol--glycerol-3-phosphate 3-phosphatidyltransferase, mitochondrial (PGS1, Q32NB8); Phosphatidylglycerophosphatase and protein-tyrosine phosphatase 1 (PTPMT1, Q8WUK0); Cardiolipin synthase (CRLS1, Q9UJA2); Glycerol-3-phosphate acyltransferase

Genes in the diagram:
GPAM

Metabolites:
Arachidonyl-CoA; CDP-DG(18:1(9Z)/18:1(9Z)); CDP-DG(20:4(5Z,8Z,11Z,14Z)/20:5(5Z,8Z,11Z,14Z,17Z)); Coenzyme A; Cytidine monophosphate; Cytidine triphosphate; Dihydroxyacetone phosphate; Eicosapentaenoyl-CoA; Glycerol 3-phosphate; Hydrogen Ion; LysoPA(20:4(5Z,8Z,11Z,14Z)/0:0); NAD; NADH; PA(20:4(5Z,8Z,11Z,14Z)/20:5(5Z,8Z,11Z,14Z,17Z)); PG(16:0/16:0); PGP(20:4(5Z,8Z,11Z,14Z)/20:5(5Z,8Z,11Z,14Z,17Z)); Phosphate; Pyrophosphate; Water

References:
PMID 16678169, PMID 21173190, PMID 22409430, PMID 16460752, PMID 24549054, PMID 7772607, PMID 14702039, PMID 17974005